Oxidative Phosphorylation in Marinobacter psychrophilus
Subsystem of KBase model GCF_001043175.1, a genome-scale metabolic model of Marinobacter psychrophilus. It holds 11 reactions and 19 genes.
The model file names no subsystems; reactions are grouped by the subsystem or pathway that their identifiers have in BiGG, VMH, KEGG or MetaCyc, so a group may be only a fragment of its pathway.

- 2 H+ [cytosol] + H2 [cytosol] + Ubiquinone-8 [cytosol] -> 2 H+ [extracellular space] + Ubiquinol-8 [cytosol]. hydrogenase (ubiquinone-8: 2 protons) (EC 1.18.99.1), encoded by ABA45_RS09700.
- FADH2 + Ubiquinone-8 -> FAD + H+ + Ubiquinol-8 in the cytosol. succinate dehyrdogenase, encoded by (ABA45_RS08160 and ABA45_RS08165) or ABA45_RS08150 or ABA45_RS08155.
- NADH + H+ + 2-Demethylmenaquinone 8 -> NAD + 2-Demethylmenaquinol 8 in the cytosol. quinone reductase (EC 1.6.5.2, 1.6.5.3), encoded by ABA45_RS00545 or ABA45_RS00905.
- NADH [cytosol] + NADP [cytosol] + 2 H+ [extracellular space] <-> NAD [cytosol] + NADPH [cytosol] + 2 H+ [cytosol]. NAD(P) transhydrogenase (EC 1.6.1.1), encoded by (ABA45_RS14370 and ABA45_RS14375) or ABA45_RS05520.
- L-Lactate + Ubiquinone-8 -> Pyruvate + Ubiquinol-8 in the cytosol. lactate oxidation (EC 1.1.2.3), encoded by ABA45_RS17905.
- 2 H+ [cytosol] + Nitrate [cytosol] + Ubiquinol-8 [cytosol] -> H2O [cytosol] + 2 H+ [extracellular space] + Nitrite [cytosol] + Ubiquinone-8 [cytosol]. Nitrate reductase (Ubiquinol-8) (EC 1.7.99.4), encoded by ABA45_RS06345 or (ABA45_RS14880 and ABA45_RS14870 and ABA45_RS14875 and ABA45_RS14865).
- 2 H+ [cytosol] + Nitrate [cytosol] + Menaquinol 8 [cytosol] <-> H2O [cytosol] + 2 H+ [extracellular space] + Nitrite [cytosol] + Menaquinone 8 [cytosol]. Nitrate reductase (Menaquinol-8), encoded by ABA45_RS06345 or (ABA45_RS14880 and ABA45_RS14870 and ABA45_RS14875 and ABA45_RS14865).
- NADH + H+ + Menaquinone 8 -> NAD + Menaquinol 8 in the cytosol. NADH dehydrogenase (menaquinone-8 & 0 protons) (EC 1.6.5.3), encoded by ABA45_RS00545 or ABA45_RS00905.
- 0.5 O2 [cytosol] + 2 H+ [cytosol] + Menaquinol 8 [cytosol] -> H2O [cytosol] + 2 H+ [extracellular space] + Menaquinone 8 [cytosol]. cytochrome oxidase bd (menaquinol-8: 2 protons), encoded by ABA45_RS03970 or ABA45_RS09700 or ABA45_RS03965 or ABA45_RS08150.
- Glycerol-3-phosphate + Menaquinone 8 -> Glycerone-phosphate + Menaquinol 8 in the cytosol. glycerol-3-phosphate dehydrogenase (menaquinone-8) (EC 1.1.99.5), encoded by ABA45_RS11385.
- L-Lactate + Menaquinone 8 -> Pyruvate + Menaquinol 8 in the cytosol. L-Lactate dehydrogenase (menaquinone) (EC 1.1.2.3), encoded by ABA45_RS17905.

Genes: ABA45_RS09700, ABA45_RS08160, ABA45_RS08165, ABA45_RS08150, ABA45_RS08155, ABA45_RS00545, ABA45_RS00905, ABA45_RS14370, ABA45_RS14375, ABA45_RS05520, ABA45_RS17905, ABA45_RS11385, ABA45_RS06345, ABA45_RS14880, ABA45_RS14870, ABA45_RS14875, ABA45_RS14865, ABA45_RS03970, ABA45_RS03965